A KEGG organism pathway
Organism: Micropruina glycogenica (Prokaryotes > Bacteria > Actinomycetota > Micropruina)
Genes are placed on KEGG's reference pathway by orthology. The organism may not use every step.

Reaction sequence 1:
(1) Pyruvate => (S)-2-Acetolactate. (S)-2-Acetolactate + CO2 <=> 2 Pyruvate (R00226, EC 2.2.1.6). Catalysed by acetolactate synthase I/II/III large subunit: ilvB (MPLG2_1711); acetolactate synthase I/III small subunit: ilvH (MPLG2_1710).
(2) (S)-2-Acetolactate <=> 3-Hydroxy-3-methyl-2-oxobutanoic acid (R05071, EC 1.1.1.86). Catalysed by ketol-acid reductoisomerase: ilvC (MPLG2_1709).
(3) 3-Hydroxy-3-methyl-2-oxobutanoic acid => (R)-2,3-Dihydroxy-3-methylbutanoate. (R)-2,3-Dihydroxy-3-methylbutanoate + NADP+ <=> 3-Hydroxy-3-methyl-2-oxobutanoic acid + NADPH + H+ (R04440, EC 1.1.1.86). Catalysed by ketol-acid reductoisomerase: ilvC.
* Alternative to steps 2-3: (S)-2-Acetolactate => (R)-2,3-Dihydroxy-3-methylbutanoate. (R)-2,3-Dihydroxy-3-methylbutanoate + NADP+ <=> (S)-2-Acetolactate + NADPH + H+ (R04439, EC 1.1.1.86). Catalysed by ketol-acid reductoisomerase: ilvC.
(4) (R)-2,3-Dihydroxy-3-methylbutanoate => 3-Methyl-2-oxobutanoic acid. (R)-2,3-Dihydroxy-3-methylbutanoate <=> 3-Methyl-2-oxobutanoic acid + H2O (R04441, EC 4.2.1.9). Catalysed by dihydroxy-acid dehydratase: ilvD (MPLG2_3236).
(5) 3-Methyl-2-oxobutanoic acid <=> L-Valine. L-Valine + 2-Oxoglutarate <=> 3-Methyl-2-oxobutanoic acid + L-Glutamate (R01214, EC 2.6.1.42). Catalysed by branched-chain amino acid aminotransferase: ilvE (MPLG2_1698), ilvE (MPLG2_3717).
(6) New starting compound: 2-Oxobutanoate => (S)-2-Aceto-2-hydroxybutanoate. Pyruvate + 2-Oxobutanoate <=> (S)-2-Aceto-2-hydroxybutanoate + CO2 (R08648, EC 2.2.1.6). Catalysed by acetolactate synthase I/II/III large subunit: ilvB; acetolactate synthase I/III small subunit: ilvH.
(7) (S)-2-Aceto-2-hydroxybutanoate <=> (R)-3-Hydroxy-3-methyl-2-oxopentanoate (R05069, EC 1.1.1.86). Catalysed by ketol-acid reductoisomerase: ilvC.
(8) (R)-3-Hydroxy-3-methyl-2-oxopentanoate => (R)-2,3-Dihydroxy-3-methylpentanoate. (R)-2,3-Dihydroxy-3-methylpentanoate + NADP+ <=> (R)-3-Hydroxy-3-methyl-2-oxopentanoate + NADPH + H+ (R05068, EC 1.1.1.86). Catalysed by ketol-acid reductoisomerase: ilvC.
(9) (R)-2,3-Dihydroxy-3-methylpentanoate => (S)-3-Methyl-2-oxopentanoic acid. (R)-2,3-Dihydroxy-3-methylpentanoate <=> (S)-3-Methyl-2-oxopentanoic acid + H2O (R05070, EC 4.2.1.9). Catalysed by dihydroxy-acid dehydratase: ilvD.
(10) (S)-3-Methyl-2-oxopentanoic acid <=> L-Isoleucine. L-Isoleucine + 2-Oxoglutarate <=> (S)-3-Methyl-2-oxopentanoic acid + L-Glutamate (R02199, EC 2.6.1.42). Catalysed by branched-chain amino acid aminotransferase: ilvE.

Reaction sequence 2:
(1) L-Aspartate => 4-Phospho-L-aspartate. ATP + L-Aspartate <=> ADP + 4-Phospho-L-aspartate (R00480, EC 2.7.2.4). Catalysed by aspartate kinase: ask (MPLG2_3457).
(2) 4-Phospho-L-aspartate => L-Aspartate 4-semialdehyde. L-Aspartate 4-semialdehyde + Orthophosphate + NADP+ <=> 4-Phospho-L-aspartate + NADPH + H+ (R02291, EC 1.2.1.11). Catalysed by aspartate-semialdehyde dehydrogenase: asd (MPLG2_3677).
(3) L-Aspartate 4-semialdehyde => (2S,4S)-4-Hydroxy-2,3,4,5-tetrahydrodipicolinate. L-Aspartate 4-semialdehyde + Pyruvate <=> (2S,4S)-4-Hydroxy-2,3,4,5-tetrahydrodipicolinate + H2O (R10147, EC 4.3.3.7). Catalysed by 4-hydroxy-tetrahydrodipicolinate synthase: dapA (MPLG2_2531).
(4) (2S,4S)-4-Hydroxy-2,3,4,5-tetrahydrodipicolinate => 2,3,4,5-Tetrahydrodipicolinate. 2,3,4,5-Tetrahydrodipicolinate + NAD+ + H2O <=> (2S,4S)-4-Hydroxy-2,3,4,5-tetrahydrodipicolinate + NADH + H+ (R04198, EC 1.17.1.8). Catalysed by 4-hydroxy-tetrahydrodipicolinate reductase: dapB (MPLG2_1923). Alternatively: 2,3,4,5-Tetrahydrodipicolinate + NADP+ + H2O <=> (2S,4S)-4-Hydroxy-2,3,4,5-tetrahydrodipicolinate + NADPH + H+ (R04199, EC 1.17.1.8). Catalysed by 4-hydroxy-tetrahydrodipicolinate reductase: dapB.
(5) 2,3,4,5-Tetrahydrodipicolinate => N-Succinyl-2-L-amino-6-oxoheptanedioate. Succinyl-CoA + 2,3,4,5-Tetrahydrodipicolinate + H2O <=> CoA + N-Succinyl-2-L-amino-6-oxoheptanedioate (R04365, EC 2.3.1.117). Catalysed by 2,3,4,5-tetrahydropyridine-2,6-dicarboxylate N-succinyltransferase: dapD (MPLG2_2541).
(6) N-Succinyl-2-L-amino-6-oxoheptanedioate => N-Succinyl-LL-2,6-diaminoheptanedioate. N-Succinyl-LL-2,6-diaminoheptanedioate + 2-Oxoglutarate <=> N-Succinyl-2-L-amino-6-oxoheptanedioate + L-Glutamate (R04475, EC 2.6.1.17). Catalysed by acetylornithine/N-succinyldiaminopimelate aminotransferase: argD (MPLG2_1778); N-succinyldiaminopimelate aminotransferase: dapC (MPLG2_1862).
(7) N-Succinyl-LL-2,6-diaminoheptanedioate => LL-2,6-Diaminoheptanedioate. N-Succinyl-LL-2,6-diaminoheptanedioate + H2O <=> Succinate + LL-2,6-Diaminoheptanedioate (R02734, EC 3.5.1.18). Catalysed by succinyl-diaminopimelate desuccinylase: dapE (MPLG2_2539).
(8) LL-2,6-Diaminoheptanedioate <=> meso-2,6-Diaminoheptanedioate (R02735, EC 5.1.1.7). Catalysed by diaminopimelate epimerase: dapF (MPLG2_1622).
(9) meso-2,6-Diaminoheptanedioate => L-Lysine. meso-2,6-Diaminoheptanedioate <=> L-Lysine + CO2 (R00451, EC 4.1.1.20). Catalysed by diaminopimelate decarboxylase: lysA (MPLG2_1165), MPLG2_2679.

Reaction sequence 3 (genes listed for only part of it):
(1) L-Aspartate => 4-Phospho-L-aspartate. Reaction R00480 (ask), as in step 1 of reaction sequence 2.
(2) 4-Phospho-L-aspartate => L-Aspartate 4-semialdehyde. Reaction R02291 (asd), as in step 2 of reaction sequence 2.
(3) L-Aspartate 4-semialdehyde => L-Homoserine. L-Homoserine + NAD+ <=> L-Aspartate 4-semialdehyde + NADH + H+ (R01773, EC 1.1.1.3). Catalysed by homoserine dehydrogenase: hom (MPLG2_1164). Alternatively: L-Homoserine + NADP+ <=> L-Aspartate 4-semialdehyde + NADPH + H+ (R01775, EC 1.1.1.3). Catalysed by homoserine dehydrogenase: hom.
(4) L-Homoserine => O-Succinyl-L-homoserine. Succinyl-CoA + L-Homoserine <=> CoA + O-Succinyl-L-homoserine (R01777, EC 2.3.1.46). Catalysed by homoserine O-acetyltransferase/O-succinyltransferase: metXS (MPLG2_1312).
(5) O-Succinyl-L-homoserine => L-Cystathionine. O-Succinyl-L-homoserine + L-Cysteine <=> L-Cystathionine + Succinate (R03260, EC 2.5.1.48). Catalysed by cystathionine gamma-synthase: metB (MPLG2_0128), metB (MPLG2_1064).
(6) From the product of step 3: L-Homoserine => O-Phospho-L-homoserine. ATP + L-Homoserine <=> ADP + O-Phospho-L-homoserine (R01771, EC 2.7.1.39). Catalysed by phosphoserine / homoserine phosphotransferase: MPLG2_1163.
(7) O-Phospho-L-homoserine => L-Cystathionine. Reaction R13363. No gene is listed for this step.
(8) L-Cystathionine => L-Homocysteine. L-Cystathionine + H2O <=> L-Homocysteine + Ammonia + Pyruvate (R01286, EC 4.4.1.13). Catalysed by cysteine-S-conjugate beta-lyase: MPLG2_1055.
(9) L-Homocysteine => L-Methionine. 5-Methyltetrahydrofolate + L-Homocysteine <=> Tetrahydrofolate + L-Methionine (R00946, EC 2.1.1.13). Catalysed by 5-methyltetrahydrofolate--homocysteine methyltransferase: metH (MPLG2_1410).

Reaction sequence 4:
(1) 5-Phospho-alpha-D-ribose 1-diphosphate => 1-(5-Phospho-D-ribosyl)-ATP. 1-(5-Phospho-D-ribosyl)-ATP + Diphosphate <=> ATP + 5-Phospho-alpha-D-ribose 1-diphosphate (R01071, EC 2.4.2.17). Catalysed by ATP phosphoribosyltransferase: hisG (MPLG2_1798).
(2) 1-(5-Phospho-D-ribosyl)-ATP => Phosphoribosyl-AMP. 1-(5-Phospho-D-ribosyl)-ATP + H2O <=> Phosphoribosyl-AMP + Diphosphate (R04035, EC 3.6.1.31). Catalysed by phosphoribosyl-ATP pyrophosphohydrolase: hisE (MPLG2_1799).
(3) Phosphoribosyl-AMP => 5-(5-Phospho-D-ribosylaminoformimino)-1-(5-phosphoribosyl)-imidazole-4-carboxamide. Phosphoribosyl-AMP + H2O <=> 5-(5-Phospho-D-ribosylaminoformimino)-1-(5-phosphoribosyl)-imidazole-4-carboxamide (R04037, EC 3.5.4.19). Catalysed by phosphoribosyl-AMP cyclohydrolase: hisI (MPLG2_1084).
(4) 5-(5-Phospho-D-ribosylaminoformimino)-1-(5-phosphoribosyl)-imidazole-4-carboxamide <=> N-(5'-Phospho-D-1'-ribulosylformimino)-5-amino-1-(5''-phospho-D-ribosyl)-4-imidazolecarboxamide (R04640, EC 5.3.1.16). Catalysed by phosphoribosyl isomerase A: hisA (MPLG2_1486).
(5) N-(5'-Phospho-D-1'-ribulosylformimino)-5-amino-1-(5''-phospho-D-ribosyl)-4-imidazolecarboxamide => D-erythro-1-(Imidazol-4-yl)glycerol 3-phosphate. N-(5'-Phospho-D-1'-ribulosylformimino)-5-amino-1-(5''-phospho-D-ribosyl)-4-imidazolecarboxamide + L-Glutamine <=> D-erythro-1-(Imidazol-4-yl)glycerol 3-phosphate + 1-(5'-Phosphoribosyl)-5-amino-4-imidazolecarboxamide + L-Glutamate (R04558, EC 4.3.2.10). Catalysed by imidazole glycerol-phosphate synthase subunit HisF: hisF (MPLG2_1715); imidazole glycerol-phosphate synthase subunit HisH: hisH (MPLG2_1489).
(6) D-erythro-1-(Imidazol-4-yl)glycerol 3-phosphate => 3-(Imidazol-4-yl)-2-oxopropyl phosphate. D-erythro-1-(Imidazol-4-yl)glycerol 3-phosphate <=> 3-(Imidazol-4-yl)-2-oxopropyl phosphate + H2O (R03457, EC 4.2.1.19). Catalysed by imidazoleglycerol-phosphate dehydratase: hisB (MPLG2_1490).
(7) 3-(Imidazol-4-yl)-2-oxopropyl phosphate => L-Histidinol phosphate. L-Histidinol phosphate + 2-Oxoglutarate <=> 3-(Imidazol-4-yl)-2-oxopropyl phosphate + L-Glutamate (R03243, EC 2.6.1.9). Catalysed by histidinol-phosphate aminotransferase: hisC (MPLG2_1491), pat (MPLG2_2560).
(8) L-Histidinol phosphate => L-Histidinol. L-Histidinol phosphate + H2O <=> L-Histidinol + Orthophosphate (R03013, EC 3.1.3.15). Catalysed by histidinol-phosphatase: hisN (MPLG2_1179).
(9) L-Histidinol => L-Histidinal. L-Histidinol + NAD+ <=> L-Histidinal + NADH + H+ (R03012, EC 1.1.1.23). Catalysed by histidinol dehydrogenase: hisD (MPLG2_1492).
(10) L-Histidinal => L-Histidine. L-Histidinal + H2O + NAD+ <=> L-Histidine + NADH + H+ (R01163, EC 1.1.1.23). Catalysed by histidinol dehydrogenase: hisD.

Reaction sequence 5:
(1) Glycerone phosphate <=> D-Glyceraldehyde 3-phosphate. D-Glyceraldehyde 3-phosphate <=> Glycerone phosphate (R01015, EC 5.3.1.1). Catalysed by triosephosphate isomerase (TIM): tpiA (MPLG2_2054).
(2) D-Glyceraldehyde 3-phosphate <=> 3-Phospho-D-glyceroyl phosphate. D-Glyceraldehyde 3-phosphate + Orthophosphate + NAD+ <=> 3-Phospho-D-glyceroyl phosphate + NADH + H+ (R01061, EC 1.2.1.12). Catalysed by glyceraldehyde 3-phosphate dehydrogenase (phosphorylating): gapA (MPLG2_2056).
(3) 3-Phospho-D-glyceroyl phosphate <=> 3-Phospho-D-glycerate. ATP + 3-Phospho-D-glycerate <=> ADP + 3-Phospho-D-glyceroyl phosphate (R01512, EC 2.7.2.3). Catalysed by phosphoglycerate kinase: pgk (MPLG2_2055).
(4) 3-Phospho-D-glycerate <=> 2-Phospho-D-glycerate. 2-Phospho-D-glycerate <=> 3-Phospho-D-glycerate (R01518, EC 5.4.2.11). Catalysed by 2,3-bisphosphoglycerate-dependent phosphoglycerate mutase: gpmA (MPLG2_3753).
(5) 2-Phospho-D-glycerate <=> Phosphoenolpyruvate. 2-Phospho-D-glycerate <=> Phosphoenolpyruvate + H2O (R00658, EC 4.2.1.11). Catalysed by enolase 1/2/3: eno (MPLG2_3904).
(6) Phosphoenolpyruvate => Pyruvate. ATP + Pyruvate <=> ADP + Phosphoenolpyruvate (R00200, EC 2.7.1.40). Catalysed by pyruvate kinase: pyk (MPLG2_2088).

Reaction sequence 6:
(1) L-Glutamate => N-Acetyl-L-glutamate. Acetyl-CoA + L-Glutamate <=> CoA + N-Acetyl-L-glutamate (R00259, EC 2.3.1.1). Catalysed by glutamate N-acetyltransferase / amino-acid N-acetyltransferase: argJ (MPLG2_1780); amino-acid N-acetyltransferase: MPLG2_3270.
(2) N-Acetyl-L-glutamate => N-Acetyl-L-glutamate 5-phosphate. ATP + N-Acetyl-L-glutamate <=> ADP + N-Acetyl-L-glutamate 5-phosphate (R02649, EC 2.7.2.8). Catalysed by acetylglutamate kinase: argB (MPLG2_1779).
(3) N-Acetyl-L-glutamate 5-phosphate => N-Acetyl-L-glutamate 5-semialdehyde. N-Acetyl-L-glutamate 5-semialdehyde + Orthophosphate + NADP+ <=> N-Acetyl-L-glutamate 5-phosphate + NADPH + H+ (R03443, EC 1.2.1.38). Catalysed by N-acetyl-gamma-glutamyl-phosphate reductase: argC (MPLG2_1781).
(4) N-Acetyl-L-glutamate 5-semialdehyde => N-Acetylornithine. N-Acetylornithine + 2-Oxoglutarate <=> N-Acetyl-L-glutamate 5-semialdehyde + L-Glutamate (R02283, EC 2.6.1.11). Catalysed by acetylornithine/N-succinyldiaminopimelate aminotransferase: argD.
(5) N-Acetylornithine => L-Ornithine. N-Acetylornithine + L-Glutamate <=> L-Ornithine + N-Acetyl-L-glutamate (R02282, EC 2.3.1.35). Catalysed by glutamate N-acetyltransferase / amino-acid N-acetyltransferase: argJ.

Reaction sequence 7:
(1) D-Fructose 6-phosphate + D-Glyceraldehyde 3-phosphate <=> D-Erythrose 4-phosphate + D-Xylulose 5-phosphate (R01067, EC 2.2.1.1). Catalysed by transketolase: tkt (MPLG2_2554).
(2) D-Erythrose 4-phosphate + D-Fructose 6-phosphate <=> Sedoheptulose 7-phosphate + D-Glyceraldehyde 3-phosphate. Sedoheptulose 7-phosphate + D-Glyceraldehyde 3-phosphate <=> D-Erythrose 4-phosphate + D-Fructose 6-phosphate (R08575, EC 2.2.1.2). Catalysed by transaldolase: tal (MPLG2_2047).
(3) Sedoheptulose 7-phosphate + D-Glyceraldehyde 3-phosphate <=> D-Ribose 5-phosphate + D-Xylulose 5-phosphate (R01641, EC 2.2.1.1). Catalysed by transketolase: tkt.
(4) D-Xylulose 5-phosphate <=> D-Ribulose 5-phosphate. D-Ribulose 5-phosphate <=> D-Xylulose 5-phosphate (R01529, EC 5.1.3.1). Catalysed by ribulose-phosphate 3-epimerase: rpe (MPLG2_1428).
(5) D-Ribulose 5-phosphate <=> D-Ribose 5-phosphate. D-Ribose 5-phosphate <=> D-Ribulose 5-phosphate (R01056, EC 5.3.1.6). Catalysed by ribose 5-phosphate isomerase B: rpiB (MPLG2_0405), rpiB (MPLG2_0537), derI (MPLG2_3111).

Reaction sequence 8:
(1) 3-Phospho-D-glycerate <=> 3-Phosphonooxypyruvate. 3-Phospho-D-glycerate + NAD+ <=> 3-Phosphonooxypyruvate + NADH + H+ (R01513, EC 1.1.1.95). Catalysed by D-3-phosphoglycerate dehydrogenase / 2-oxoglutarate reductase: MPLG2_1088, MPLG2_3597.
(2) 3-Phosphonooxypyruvate <=> O-Phospho-L-serine. O-Phospho-L-serine + 2-Oxoglutarate <=> 3-Phosphonooxypyruvate + L-Glutamate (R04173, EC 2.6.1.52). Catalysed by phosphoserine aminotransferase: serC (MPLG2_1087).
(3) O-Phospho-L-serine => L-Serine. O-Phospho-L-serine + H2O <=> L-Serine + Orthophosphate (R00582, EC 3.1.3.3). Catalysed by phosphoserine / homoserine phosphotransferase: MPLG2_1163.

Reaction sequence 9:
(1) Chorismate <=> Prephenate (R01715, EC 5.4.99.5). Catalysed by chorismate mutase: MPLG2_2294; chorismate mutase / prephenate dehydratase: MPLG2_2913.
(2) Prephenate => Phenylpyruvate. Prephenate <=> Phenylpyruvate + H2O + CO2 (R01373, EC 4.2.1.51). Catalysed by chorismate mutase / prephenate dehydratase: MPLG2_2913.
(3) Phenylpyruvate => L-Phenylalanine. L-Phenylalanine + 2-Oxoglutarate <=> Phenylpyruvate + L-Glutamate (R00694, EC 2.6.1.57, 2.6.1.9). Catalysed by histidinol-phosphate aminotransferase: hisC, pat; aromatic-amino-acid transaminase: aspC (MPLG2_0393).

Reaction sequence 10:
(1) Chorismate => Prephenate. Reaction R01715 (MPLG2_2294, MPLG2_2913), as in step 1 of reaction sequence 9.
(2) Prephenate => 3-(4-Hydroxyphenyl)pyruvate. Prephenate + NAD+ <=> 3-(4-Hydroxyphenyl)pyruvate + CO2 + NADH + H+ (R01728, EC 1.3.1.12). Catalysed by prephenate dehydrogenase: MPLG2_1398.
(3) 3-(4-Hydroxyphenyl)pyruvate => L-Tyrosine. L-Tyrosine + 2-Oxoglutarate <=> 3-(4-Hydroxyphenyl)pyruvate + L-Glutamate (R00734, EC 2.6.1.57, 2.6.1.9). Catalysed by histidinol-phosphate aminotransferase: hisC, pat; aromatic-amino-acid transaminase: aspC.

Reaction sequence 11:
(1) Oxaloacetate + Acetyl-CoA => Citrate. Citrate + CoA <=> Acetyl-CoA + H2O + Oxaloacetate (R00351, EC 2.3.3.1). Catalysed by citrate synthase: gltA (MPLG2_2572), gltA (MPLG2_3271), gltA (MPLG2_3803).
(2) Citrate => Isocitrate. Citrate <=> cis-Aconitate + H2O (R01325, EC 4.2.1.3). Catalysed by aconitate hydratase: citB (MPLG2_1553). Then: Isocitrate <=> cis-Aconitate + H2O (R01900, EC 4.2.1.3). Catalysed by aconitate hydratase: citB. Alternatively: Citrate <=> Isocitrate (R01324, EC 4.2.1.3). Catalysed by aconitate hydratase: citB.
(3) Isocitrate => 2-Oxoglutarate. Isocitrate + NADP+ <=> Oxalosuccinate + NADPH + H+ (R01899, EC 1.1.1.42). Catalysed by isocitrate dehydrogenase: icd (MPLG2_2255). Then: Oxalosuccinate <=> 2-Oxoglutarate + CO2 (R00268, EC 1.1.1.42). Catalysed by isocitrate dehydrogenase: icd. Alternatively: Isocitrate + NADP+ <=> 2-Oxoglutarate + CO2 + NADPH + H+ (R00267, EC 1.1.1.42). Catalysed by isocitrate dehydrogenase: icd.

Reaction sequence 12:
(1) L-Glutamate => L-Glutamyl 5-phosphate. ATP + L-Glutamate <=> ADP + L-Glutamyl 5-phosphate (R00239, EC 2.7.2.11). Catalysed by glutamate 5-kinase: proB (MPLG2_0628).
(2) L-Glutamyl 5-phosphate => L-Glutamate 5-semialdehyde. L-Glutamate 5-semialdehyde + Orthophosphate + NADP+ <=> L-Glutamyl 5-phosphate + NADPH + H+ (R03313, EC 1.2.1.41). Catalysed by glutamate-5-semialdehyde dehydrogenase: proA (MPLG2_0637).
(3) L-Glutamate 5-semialdehyde => (S)-1-Pyrroline-5-carboxylate. L-Glutamate 5-semialdehyde <=> (S)-1-Pyrroline-5-carboxylate + H2O (R03314). Non-enzymatic.
(4) (S)-1-Pyrroline-5-carboxylate => L-Proline. L-Proline + NADP+ <=> (S)-1-Pyrroline-5-carboxylate + NADPH + H+ (R01251, EC 1.5.1.2). Catalysed by pyrroline-5-carboxylate reductase: MPLG2_2448, proC (MPLG2_3678).

Reaction sequence 13:
(1) Carbamoyl phosphate + L-Ornithine => L-Citrulline. Carbamoyl phosphate + L-Ornithine <=> Orthophosphate + L-Citrulline (R01398, EC 2.1.3.3). Catalysed by ornithine carbamoyltransferase: argI (MPLG2_2955).
(2) L-Citrulline + L-Aspartate => N-(L-Arginino)succinate. ATP + L-Citrulline + L-Aspartate <=> AMP + Diphosphate + N-(L-Arginino)succinate (R01954, EC 6.3.4.5). Catalysed by argininosuccinate synthase: argG (MPLG2_0770).
(3) N-(L-Arginino)succinate => L-Arginine + Fumarate. N-(L-Arginino)succinate <=> Fumarate + L-Arginine (R01086, EC 4.3.2.1). Catalysed by argininosuccinate lyase: argH (MPLG2_1776).

Reaction sequence 14:
(1) L-Serine => O-Acetyl-L-serine. L-Serine + Acetyl-CoA <=> O-Acetyl-L-serine + CoA (R00586, EC 2.3.1.30). Catalysed by serine O-acetyltransferase: MPLG2_0106, cysE (MPLG2_2290), cysE (MPLG2_3533).
(2) O-Acetyl-L-serine + Hydrogen sulfide => L-Cysteine. O-Acetyl-L-serine + Hydrogen sulfide <=> L-Cysteine + Acetate (R00897, EC 2.5.1.47). Catalysed by cysteine synthase: cysK (MPLG2_2288), dcsD (MPLG2_3503).

Reaction sequence 15 (genes listed for only part of it):
(1) Phosphoenolpyruvate + D-Erythrose 4-phosphate => 2-Dehydro-3-deoxy-D-arabino-heptonate 7-phosphate. Phosphoenolpyruvate + D-Erythrose 4-phosphate + H2O <=> 2-Dehydro-3-deoxy-D-arabino-heptonate 7-phosphate + Orthophosphate (R01826, EC 2.5.1.54). Catalysed by 3-deoxy-7-phosphoheptulonate synthase: aroH (MPLG2_2422).
(2) 2-Dehydro-3-deoxy-D-arabino-heptonate 7-phosphate => 3-Dehydroquinate. 2-Dehydro-3-deoxy-D-arabino-heptonate 7-phosphate <=> 3-Dehydroquinate + Orthophosphate (R03083, EC 4.2.3.4). Catalysed by 3-dehydroquinate synthase: aroB (MPLG2_1451).
(3) 3-Dehydroquinate => 3-Dehydroshikimate. 3-Dehydroquinate <=> 3-Dehydroshikimate + H2O (R03084, EC 4.2.1.10). Catalysed by 3-dehydroquinate dehydratase II: aroQ (MPLG2_2172).
(4) 3-Dehydroshikimate => Shikimate. Reaction R02413. No gene is listed for this step.
(5) Shikimate => Shikimate 3-phosphate. ATP + Shikimate <=> ADP + Shikimate 3-phosphate (R02412, EC 2.7.1.71). Catalysed by shikimate kinase: aroK (MPLG2_1452).
(6) Shikimate 3-phosphate => 5-O-(1-Carboxyvinyl)-3-phosphoshikimate. Phosphoenolpyruvate + Shikimate 3-phosphate <=> Orthophosphate + 5-O-(1-Carboxyvinyl)-3-phosphoshikimate (R03460, EC 2.5.1.19). Catalysed by 3-phosphoshikimate 1-carboxyvinyltransferase: aroA (MPLG2_1177).
(7) 5-O-(1-Carboxyvinyl)-3-phosphoshikimate => Chorismate. 5-O-(1-Carboxyvinyl)-3-phosphoshikimate <=> Chorismate + Orthophosphate (R01714, EC 4.2.3.5). Catalysed by chorismate synthase: aroF (MPLG2_1453).

Reaction sequence 16:
(1) Chorismate => Anthranilate. Chorismate + Ammonia <=> Anthranilate + Pyruvate + H2O (R00985, EC 4.1.3.27). Catalysed by anthranilate synthase component I: trpE (MPLG2_1083). Alternatively: Chorismate + L-Glutamine <=> Anthranilate + Pyruvate + L-Glutamate (R00986, EC 4.1.3.27). Catalysed by anthranilate synthase component I: trpE.
(2) Anthranilate => N-(5-Phospho-D-ribosyl)anthranilate. N-(5-Phospho-D-ribosyl)anthranilate + Diphosphate <=> Anthranilate + 5-Phospho-alpha-D-ribose 1-diphosphate (R01073, EC 2.4.2.18). Catalysed by anthranilate phosphoribosyltransferase: trpD (MPLG2_2439).
(3) N-(5-Phospho-D-ribosyl)anthranilate <=> 1-(2-Carboxyphenylamino)-1-deoxy-D-ribulose 5-phosphate (R03509, EC 5.3.1.24). Catalysed by phosphoribosyl isomerase A: hisA.
(4) 1-(2-Carboxyphenylamino)-1-deoxy-D-ribulose 5-phosphate => Indoleglycerol phosphate. 1-(2-Carboxyphenylamino)-1-deoxy-D-ribulose 5-phosphate <=> Indoleglycerol phosphate + CO2 + H2O (R03508, EC 4.1.1.48). Catalysed by indole-3-glycerol phosphate synthase: trpC (MPLG2_1080).
(5) Indoleglycerol phosphate => L-Tryptophan. L-Serine + Indoleglycerol phosphate <=> L-Tryptophan + D-Glyceraldehyde 3-phosphate + H2O (R02722, EC 4.2.1.20). Catalysed by tryptophan synthase alpha chain: trpA (MPLG2_1077); tryptophan synthase beta chain: trpB (MPLG2_1078); tryptophan synthase beta chain: trpB (MPLG2_2519).

Reaction sequence 17 (genes listed for only part of it):
(1) Pyruvate => (R)-2-Methylmalate. Reaction R07399. No gene is listed for this step.
(2) (R)-2-Methylmalate => 2-Methylmaleate. (R)-2-Methylmalate <=> 2-Methylmaleate + H2O (R03896, EC 4.2.1.35). Catalysed by 3-isopropylmalate/(R)-2-methylmalate dehydratase large subunit: leuC (MPLG2_1655); 3-isopropylmalate/(R)-2-methylmalate dehydratase small subunit: leuD (MPLG2_1654).
(3) 2-Methylmaleate => D-erythro-3-Methylmalate. 2-Methylmaleate + H2O <=> D-erythro-3-Methylmalate (R03898, EC 4.2.1.35). Catalysed by 3-isopropylmalate/(R)-2-methylmalate dehydratase large subunit: leuC; 3-isopropylmalate/(R)-2-methylmalate dehydratase small subunit: leuD.
(4) D-erythro-3-Methylmalate => 2-Oxobutanoate. 2-Oxobutanoate + CO2 + NADH + H+ <=> D-erythro-3-Methylmalate + NAD+ (R00994, EC 1.1.1.85). Catalysed by 3-isopropylmalate dehydrogenase: leuB (MPLG2_1699).

Reaction sequence 18 (genes listed for only part of it):
(1) D-Ribulose 5-phosphate + Formaldehyde <=> D-arabino-Hex-3-ulose 6-phosphate. Reaction R05338. No gene is listed for this step.
(2) D-arabino-Hex-3-ulose 6-phosphate <=> D-Fructose 6-phosphate. Reaction R05339. No gene is listed for this step.
(3) D-Fructose 6-phosphate <=> D-Fructose 1,6-bisphosphate. ATP + D-Fructose 6-phosphate <=> ADP + D-Fructose 1,6-bisphosphate (R00756, EC 2.7.1.11). Catalysed by 6-phosphofructokinase 1: MPLG2_2474; ATP-dependent phosphofructokinase / diphosphate-dependent phosphofructokinase: pfkA (MPLG2_2651).
(4) D-Fructose 1,6-bisphosphate <=> D-Glyceraldehyde 3-phosphate. D-Fructose 1,6-bisphosphate <=> Glycerone phosphate + D-Glyceraldehyde 3-phosphate (R01068, EC 4.1.2.13). Catalysed by fructose-bisphosphate aldolase, class I: fda (MPLG2_0264); fructose-bisphosphate aldolase, class II: fba (MPLG2_0168), MPLG2_3851.

Further reactions:
* L-Threonine => 2-Oxobutanoate. L-Threonine <=> 2-Oxobutanoate + Ammonia (R00996, EC 4.3.1.19). Catalysed by threonine dehydratase: ilvA (MPLG2_2591).
* L-Methionine => S-Adenosyl-L-methionine. Orthophosphate + Diphosphate + S-Adenosyl-L-methionine <=> ATP + L-Methionine + H2O (R00177, EC 2.5.1.6). Catalysed by S-adenosylmethionine synthetase: metK (MPLG2_1433).
* O-Phospho-L-homoserine => L-Threonine. O-Phospho-L-homoserine + H2O <=> L-Threonine + Orthophosphate (R01466, EC 4.2.3.1). Catalysed by threonine synthase: thrC (MPLG2_3056).
* Prephenate => L-Arogenate. Oxaloacetate + L-Arogenate <=> L-Aspartate + Prephenate (R01731, EC 2.6.1.57). Catalysed by aromatic-amino-acid transaminase: aspC.
* L-Arogenate => L-Phenylalanine. L-Arogenate <=> L-Phenylalanine + H2O + CO2 (R00691, EC 4.2.1.51). Catalysed by chorismate mutase / prephenate dehydratase: MPLG2_2913.
* D-Ribose 5-phosphate => 5-Phospho-alpha-D-ribose 1-diphosphate. ATP + D-Ribose 5-phosphate <=> AMP + 5-Phospho-alpha-D-ribose 1-diphosphate (R01049, EC 2.7.6.1). Catalysed by ribose-phosphate pyrophosphokinase: MPLG2_1925, prs (MPLG2_3884).
* N6-(L-1,3-Dicarboxypropyl)-L-lysine => L-Lysine. N6-(L-1,3-Dicarboxypropyl)-L-lysine + NAD+ + H2O <=> L-Lysine + 2-Oxoglutarate + NADH + H+ (R00715, EC 1.5.1.7). Catalysed by saccharopine dehydrogenase (NAD+, L-lysine forming): MPLG2_1577.
* Pyruvate => Oxaloacetate. ATP + Pyruvate + HCO3- <=> ADP + Orthophosphate + Oxaloacetate (R00344, EC 6.4.1.1). Catalysed by pyruvate carboxylase: pyc (MPLG2_3219).
* 3-Methyl-2-oxobutanoic acid => alpha-Isopropylmalate. alpha-Isopropylmalate + CoA <=> Acetyl-CoA + 3-Methyl-2-oxobutanoic acid + H2O (R01213, EC 2.3.3.13). Catalysed by 2-isopropylmalate synthase: leuA (MPLG2_0768), cimA (MPLG2_1695).
* alpha-Isopropylmalate => (2R,3S)-3-Isopropylmalate. (2R,3S)-3-Isopropylmalate <=> alpha-Isopropylmalate (R10170, EC 4.2.1.33). Catalysed by 3-isopropylmalate/(R)-2-methylmalate dehydratase large subunit: leuC; 3-isopropylmalate/(R)-2-methylmalate dehydratase small subunit: leuD.
* (2R,3S)-3-Isopropylmalate => 4-Methyl-2-oxopentanoate. (2R,3S)-3-Isopropylmalate + NAD+ <=> 4-Methyl-2-oxopentanoate + CO2 + NADH + H+ (R10052, EC 1.1.1.85). Catalysed by 3-isopropylmalate dehydrogenase: leuB.
* L-Aspartate => L-Asparagine. ATP + L-Aspartate + L-Glutamine + H2O <=> AMP + Diphosphate + L-Asparagine + L-Glutamate (R00578, EC 6.3.5.4). Catalysed by asparagine synthase (glutamine-hydrolysing): MPLG2_0109.
* L-Glutamate => L-Glutamine. ATP + L-Glutamate + Ammonia <=> ADP + Orthophosphate + L-Glutamine (R00253, EC 6.3.1.2). Catalysed by glutamine synthetase: glnA (MPLG2_2481), glnA (MPLG2_2503).
* L-Glutamine => L-Glutamate. 2 L-Glutamate + NADP+ <=> L-Glutamine + 2-Oxoglutarate + NADPH + H+ (R00114, EC 1.4.1.13). Catalysed by glutamate synthase (NADPH) large chain: gltA (MPLG2_1072); glutamate synthase (NADPH) small chain: gltB (MPLG2_1071).
* L-Threonine <=> Glycine. L-Threonine <=> Glycine + Acetaldehyde (R00751, EC 4.1.2.48). Catalysed by threonine aldolase: ltaE (MPLG2_2842).
* Glycine <=> L-Serine. 5,10-Methylenetetrahydrofolate + Glycine + H2O <=> Tetrahydrofolate + L-Serine (R00945, EC 2.1.2.1). Catalysed by glycine hydroxymethyltransferase: glyA (MPLG2_3781).
* L-Serine => Pyruvate. L-Serine <=> Pyruvate + Ammonia (R00220, EC 4.3.1.17, 4.3.1.19). Catalysed by L-serine dehydratase: sdaA (MPLG2_3742); threonine dehydratase: ilvA.
* 2-Oxoglutarate <=> L-Glutamate. L-Alanine + 2-Oxoglutarate <=> Pyruvate + L-Glutamate (R00258, EC 2.6.1.2). Catalysed by alanine-synthesizing transaminase: yfbQ (MPLG2_1980).
* (S)-1-Pyrroline-5-carboxylate => L-Proline. L-Proline + NAD+ <=> (S)-1-Pyrroline-5-carboxylate + NADH + H+ (R01248, EC 1.5.1.2). Catalysed by pyrroline-5-carboxylate reductase: MPLG2_2448, proC.
* O-Phospho-L-serine => L-Cysteine. O-Phospho-L-serine + Hydrogen sulfide <=> L-Cysteine + Orthophosphate (R07274, EC 2.5.1.47). Catalysed by cysteine synthase: cysK, dcsD.
* L-Histidinol => L-Histidine. L-Histidinol + 2 NAD+ + H2O <=> L-Histidine + 2 NADH + 2 H+ (R01158, EC 1.1.1.23). Catalysed by histidinol dehydrogenase: hisD.
* L-Leucine <=> 4-Methyl-2-oxopentanoate. L-Leucine + 2-Oxoglutarate <=> 4-Methyl-2-oxopentanoate + L-Glutamate (R01090, EC 2.6.1.42). Catalysed by branched-chain amino acid aminotransferase: ilvE.

The pathway described above: Biosynthesis of amino acids - Micropruina glycogenica
KEGG pathway mgg01230
Class: Pathway map

Modules complete in this genome:
* Valine/isoleucine biosynthesis, pyruvate => valine / 2-oxobutanoate => isoleucine (M00019)
* Serine biosynthesis, glycerate-3P => serine (M00020)
* Cysteine biosynthesis, serine => cysteine (M00021)
* Phenylalanine biosynthesis, chorismate => phenylpyruvate => phenylalanine (M00024)
* Tyrosine biosynthesis, chorismate => HPP => tyrosine (M00025)
* Histidine biosynthesis, PRPP => histidine (M00026)
* Ornithine biosynthesis, glutamate => ornithine (M00028)
* Citrate cycle, first carbon oxidation, oxaloacetate => 2-oxoglutarate (M00010)
* Glycolysis, core module involving three-carbon compounds (M00002)
* PRPP biosynthesis, ribose-5P => PRPP (M00005)
* Pentose phosphate pathway, non-oxidative phase, fructose-6P => ribose-5P (M00007)
* Proline biosynthesis, glutamate => proline (M00015)
* Lysine biosynthesis, succinyl-DAP pathway, aspartate => lysine (M00016)
* Methionine biosynthesis, aspartate => homoserine => methionine (M00017)
* Threonine biosynthesis, aspartate => homoserine => threonine (M00018)
* Isoleucine biosynthesis, threonine => 2-oxobutanoate => isoleucine (M00570)
* Leucine biosynthesis, 2-oxoisovalerate => 2-oxoisocaproate (M00432)
* Arginine biosynthesis, ornithine => arginine (M00844)
